One subsystem of FastCoreTest (opencobra/cobratoolbox), a genome-scale metabolic model of Homo sapiens: 57 reactions and 15 genes.

1. formimidoyltransferase cyclodeaminase, EC 4.3.1.4
   2 H+ + 5-Formiminotetrahydrofolate => Ammonium + 5,10-Methenyltetrahydrofolate  (cytosol)
   Genes: (FTCD) or (FTCD)
   Evidence: PMID 14697341

2. methenyltetrahydrofolate cyclohydrolase, EC 3.5.4.9
   H2O + 5,10-Methenyltetrahydrofolate <=> 10-Formyltetrahydrofolate + H+  (cytosol)
   Genes: (MTHFD1) or (MTHFD2P1) or (MTHFD2L)
   Evidence: PMID 2786332

3. folylpolyglutamate synthetase (10fthf), EC 6.3.2.17
   10-Formyltetrahydrofolate + ATP + 4 L-glutamate(1-) => 10-formyltetrahydrofolate-[Glu](5) + 3 H2O + ADP + H+ + phosphate  (cytosol)
   Genes: FPGS
   Evidence: PMID 10777604

4. folylpolyglutamate synthetase (10fthf), EC 6.3.2.17
   10-formyltetrahydrofolate-[Glu](5) + ATP + L-glutamate(1-) => 10-formyltetrahydrofolate-[Glu](6) + ADP + H+ + phosphate  (cytosol)
   Genes: FPGS
   Evidence: PMID 10777604

5. folylpolyglutamate synthetase (10fthf), EC 6.3.2.17
   10-formyltetrahydrofolate-[Glu](6) + ATP + L-glutamate(1-) => 10-formyltetrahydrofolate-[Glu](7) + ADP + H+ + phosphate  (cytosol)
   Genes: FPGS
   Evidence: PMID 10777604

6. formyltetrahydrofolate dehydrogenase, EC 1.5.1.6
   10-Formyltetrahydrofolate + H2O + NADP+ => H+ + NADPH + CO2 + 5,6,7,8-Tetrahydrofolate  (cytosol)
   Genes: (ALDH1L1) or (ALDH1L2)
   Evidence: PMID 2733692

7. dihydrofolate reductase, EC 1.5.1.3
   H+ + NADPH + 7,8-Dihydrofolate <=> NADP+ + 5,6,7,8-Tetrahydrofolate  (cytosol)
   Genes: DHFR
   Evidence: PMID 6504041

8. folylpolyglutamate synthetase, EC 6.3.2.17
   ATP + 4 L-glutamate(1-) + 5,6,7,8-Tetrahydrofolate => 3 H2O + ADP + H+ + phosphate + pentaglutamyl folate (THF)  (cytosol)
   Genes: FPGS
   Evidence: PMID 10777604

9. folylpolyglutamate synthetase, EC 6.3.2.17
   ATP + L-glutamate(1-) + pentaglutamyl folate (THF) => ADP + H+ + phosphate + hexaglutamyl folate (THF)  (cytosol)
   Genes: FPGS
   Evidence: PMID 10777604

10. folylpolyglutamate synthetase, EC 6.3.2.17
   ATP + L-glutamate(1-) + hexaglutamyl folate (THF) => ADP + H+ + phosphate + heptaglutamyl folate (THF)  (cytosol)
   Genes: FPGS
   Evidence: PMID 10777604

11. Formate-tetrahydrofolate ligase
   ATP + 5,6,7,8-Tetrahydrofolate + Formate => 10-Formyltetrahydrofolate + ADP + phosphate  (cytosol)
   Genes: (MTHFD1) or (LOC286297)

12. methylenetetrahydrofolate dehydrogenase (NADP), EC 1.5.1.5
   NADP+ + 5,10-Methylenetetrahydrofolate <=> NADPH + 5,10-Methenyltetrahydrofolate  (cytosol)
   Genes: (MTHFD1) or (MTHFR)
   Evidence: PMID 2786332

13. methylenetetrahydrofolate dehydrogenase (NAD), EC 1.5.1.5
   NAD+ + 5,10-Methylenetetrahydrofolate <=> NADH + 5,10-Methenyltetrahydrofolate  (cytosol)
   Genes: (MTHFD2P1) or (MTHFD2L) or (MTHFD2)
   Evidence: PMID 2786332

14. 5-formethyltetrahydrofolate cyclo-ligase, EC 6.3.3.2
   ATP + 5-formyltetrahydrofolate(2-) => ADP + phosphate + 5,10-Methenyltetrahydrofolate  (cytosol)
   Genes: MTHFS
   Evidence: PMID 12764149

15. Gamma-glutamyl hydrolase (10FTHF7GLU), extracellular
   H2O + 10-formyltetrahydrofolate-[Glu](7) => L-glutamate(1-) + 10-formyltetrahydrofolate-[Glu](6)  (extracellular space)
   Genes: GGH
   Evidence: PMID 11375437, 2867095, 9614206
   Note: REMOVES EITHER ONE OR TWO GLUTAMYL RESIDUES WITH A REACTION (WILL ONLY REPRESENT 1) IT

16. Gamma-glutamyl hydrolase (10FTHF6GLU), extracellular
   H2O + 10-formyltetrahydrofolate-[Glu](6) => L-glutamate(1-) + 10-formyltetrahydrofolate-[Glu](5)  (extracellular space)
   Genes: GGH
   Evidence: PMID 11375437, 2867095, 9614206
   Note: REMOVES EITHER ONE OR TWO GLUTAMYL RESIDUES WITH A REACTION (WILL ONLY REPRESENT 1) IT

17. Gamma-glutamyl hydrolase (10FTHF5GLU), extracellular
   4 H2O + 10-formyltetrahydrofolate-[Glu](5) => 4 L-glutamate(1-) + 10-Formyltetrahydrofolate  (extracellular space)
   Genes: GGH
   Evidence: PMID 11375437, 2867095, 9614206
   Note: REMOVES EITHER ONE OR TWO GLUTAMYL RESIDUES WITH A REACTION (WILL ONLY REPRESENT 1) - last step from 5-glutamyl to monoglutamyl is in one step IT

18. Gamma-glutamyl hydrolase (10FTHF7GLU), lysosomal
   10-formyltetrahydrofolate-[Glu](7) + H2O => 10-formyltetrahydrofolate-[Glu](6) + L-glutamate(1-)  (lysosome)
   Genes: GGH
   Evidence: PMID 11375437, 2867095, 9614206
   Note: REMOVES EITHER ONE OR TWO GLUTAMYL RESIDUES WITH A REACTION (WILL ONLY REPRESENT 1) IT

19. Gamma-glutamyl hydrolase (10FTHF6GLU), lysosomal
   10-formyltetrahydrofolate-[Glu](6) + H2O => 10-formyltetrahydrofolate-[Glu](5) + L-glutamate(1-)  (lysosome)
   Genes: GGH
   Evidence: PMID 11375437, 2867095, 9614206
   Note: REMOVES EITHER ONE OR TWO GLUTAMYL RESIDUES WITH A REACTION (WILL ONLY REPRESENT 1) IT

20. Gamma-glutamyl hydrolase (10FTHF5GLU), lysosomal
   10-formyltetrahydrofolate-[Glu](5) + 4 H2O => 10-Formyltetrahydrofolate + 4 L-glutamate(1-)  (lysosome)
   Genes: GGH
   Evidence: PMID 11375437, 2867095, 9614206
   Note: REMOVES EITHER ONE OR TWO GLUTAMYL RESIDUES WITH A REACTION (WILL ONLY REPRESENT 1) - last step from 5-glutamyl to monoglutamyl is in one step IT

21. Gamma-glutamyl hydrolase (7DHF), extracellular
   H2O + heptaglutamyl folate (DHF) => L-glutamate(1-) + hexaglutamyl folate (DHF)  (extracellular space)
   Genes: GGH
   Evidence: PMID 11375437, 2867095, 9614206
   Note: REMOVES EITHER ONE OR TWO GLUTAMYL RESIDUES WITH A REACTION (WILL ONLY REPRESENT 1) IT

22. Gamma-glutamyl hydrolase (6DHF), extracellular
   H2O + hexaglutamyl folate (DHF) => L-glutamate(1-) + pentaglutamyl folate (DHF)  (extracellular space)
   Genes: GGH
   Evidence: PMID 11375437, 2867095, 9614206
   Note: REMOVES EITHER ONE OR TWO GLUTAMYL RESIDUES WITH A REACTION (WILL ONLY REPRESENT 1) IT

23. Gamma-glutamyl hydrolase (5DHF), extracellular
   4 H2O + pentaglutamyl folate (DHF) => 4 L-glutamate(1-) + 7,8-Dihydrofolate  (extracellular space)
   Genes: GGH
   Evidence: PMID 11375437, 2867095, 9614206
   Note: REMOVES EITHER ONE OR TWO GLUTAMYL RESIDUES WITH A REACTION (WILL ONLY REPRESENT 1) - last step from 5-glutamyl to monoglutamyl is in one step IT

24. Gamma-glutamyl hydrolase (7DHF), lysosomal
   H2O + heptaglutamyl folate (DHF) => hexaglutamyl folate (DHF) + L-glutamate(1-)  (lysosome)
   Genes: GGH
   Evidence: PMID 11375437, 2867095, 9614206
   Note: REMOVES EITHER ONE OR TWO GLUTAMYL RESIDUES WITH A REACTION (WILL ONLY REPRESENT 1) IT

25. Gamma-glutamyl hydrolase (6DHF), lysosomal
   H2O + hexaglutamyl folate (DHF) => pentaglutamyl folate (DHF) + L-glutamate(1-)  (lysosome)
   Genes: GGH
   Evidence: PMID 11375437, 2867095, 9614206
   Note: REMOVES EITHER ONE OR TWO GLUTAMYL RESIDUES WITH A REACTION (WILL ONLY REPRESENT 1) IT

26. Gamma-glutamyl hydrolase (5DHF), lysosomal
   4 H2O + pentaglutamyl folate (DHF) => 7,8-Dihydrofolate + 4 L-glutamate(1-)  (lysosome)
   Genes: GGH
   Evidence: PMID 11375437, 2867095, 9614206
   Note: REMOVES EITHER ONE OR TWO GLUTAMYL RESIDUES WITH A REACTION (WILL ONLY REPRESENT 1) - last step from 5-glutamyl to monoglutamyl is in one step IT

27. Gamma-glutamyl hydrolase (7THF), extracellular
   H2O + heptaglutamyl folate (THF) => L-glutamate(1-) + hexaglutamyl folate (THF)  (extracellular space)
   Genes: GGH
   Evidence: PMID 11375437, 2867095, 9614206
   Note: REMOVES EITHER ONE OR TWO GLUTAMYL RESIDUES WITH A REACTION (WILL ONLY REPRESENT 1) IT

28. Gamma-glutamyl hydrolase (6THF), extracellular
   H2O + hexaglutamyl folate (THF) => L-glutamate(1-) + pentaglutamyl folate (THF)  (extracellular space)
   Genes: GGH
   Evidence: PMID 11375437, 2867095, 9614206
   Note: REMOVES EITHER ONE OR TWO GLUTAMYL RESIDUES WITH A REACTION (WILL ONLY REPRESENT 1) IT

29. Gamma-glutamyl hydrolase (5THF), extracellular
   4 H2O + pentaglutamyl folate (THF) => 4 L-glutamate(1-) + 5,6,7,8-Tetrahydrofolate  (extracellular space)
   Genes: GGH
   Evidence: PMID 11375437, 2867095, 9614206
   Note: REMOVES EITHER ONE OR TWO GLUTAMYL RESIDUES WITH A REACTION (WILL ONLY REPRESENT 1) - last step from 5-glutamyl to monoglutamyl is in one step IT

30. Gamma-glutamyl hydrolase (7THF), lysosomal
   H2O + heptaglutamyl folate (THF) => hexaglutamyl folate (THF) + L-glutamate(1-)  (lysosome)
   Genes: GGH
   Evidence: PMID 11375437, 2867095, 9614206
   Note: REMOVES EITHER ONE OR TWO GLUTAMYL RESIDUES WITH A REACTION (WILL ONLY REPRESENT 1) IT

31. Gamma-glutamyl hydrolase (6THF), lysosomal
   H2O + hexaglutamyl folate (THF) => pentaglutamyl folate (THF) + L-glutamate(1-)  (lysosome)
   Genes: GGH
   Evidence: PMID 11375437, 2867095, 9614206
   Note: REMOVES EITHER ONE OR TWO GLUTAMYL RESIDUES WITH A REACTION (WILL ONLY REPRESENT 1) IT

32. Gamma-glutamyl hydrolase (5THF), lysosomal
   4 H2O + pentaglutamyl folate (THF) => 4 L-glutamate(1-) + 5,6,7,8-Tetrahydrofolate  (lysosome)
   Genes: GGH
   Evidence: PMID 11375437, 2867095, 9614206
   Note: REMOVES EITHER ONE OR TWO GLUTAMYL RESIDUES WITH A REACTION (WILL ONLY REPRESENT 1) - last step from 5-glutamyl to monoglutamyl is in one step IT

33. methylenetetrahydrofolate dehydrogenase (NAD), mitochondrial, EC 1.5.1.5
   NAD+ + 5,10-Methylenetetrahydrofolate <=> NADH + 5,10-Methenyltetrahydrofolate  (mitochondrion)
   Genes: MTHFD2
   Evidence: PMID 8218174

34. methenyltetrahydrifikate cyclohydrolase, mitochondrial, EC 3.5.4.9
   H2O + 5,10-Methenyltetrahydrofolate <=> 10-Formyltetrahydrofolate + H+  (mitochondrion)
   Genes: (MTHFD1L) or (MTHFD2)
   Evidence: PMID 12937168

35. folylpolyglutamate synthetase (10fthf), mitochondrial, EC 6.3.2.17
   10-Formyltetrahydrofolate + 4 L-glutamate(1-) + ATP => 10-formyltetrahydrofolate-[Glu](5) + H+ + 3 H2O + ADP + phosphate  (mitochondrion)
   Genes: FPGS
   Evidence: PMID 10777604

36. folylpolyglutamate synthetase (10fthf), mitochondrial, EC 6.3.2.17
   10-formyltetrahydrofolate-[Glu](5) + L-glutamate(1-) + ATP => 10-formyltetrahydrofolate-[Glu](6) + H+ + ADP + phosphate  (mitochondrion)
   Genes: FPGS
   Evidence: PMID 10777604

37. folylpolyglutamate synthetase (10fthf), mitochondrial, EC 6.3.2.17
   10-formyltetrahydrofolate-[Glu](6) + L-glutamate(1-) + ATP => 10-formyltetrahydrofolate-[Glu](7) + H+ + ADP + phosphate  (mitochondrion)
   Genes: FPGS
   Evidence: PMID 10777604

38. methylenetetrahydrofolate dehydrogenase (NADP), mitochondrial, EC 1.5.1.5
   NADP+ + 5,10-Methylenetetrahydrofolate <=> NADPH + 5,10-Methenyltetrahydrofolate  (mitochondrion)
   Genes: (MTHFD1L) or (MTHFD2) or (MTHFD1)
   Evidence: PMID 12937168, 8218174

39. S-Aminomethyldihydrolipoylprotein:(6S)-tetrahydrofolate aminomethyltransferase (ammonia-forming) One carbon pool by folate EC:2.1.2.10
   H2O + 5,10-Methenyltetrahydrofolate => H+ + 5-formyltetrahydrofolate(2-)  (mitochondrion)
   Genes: AMT
   Evidence: PMID 7916605

40. 5-Formyltetrahydrofolate cyclo-ligase (ADP-forming) One carbon pool by folate EC:6.3.3.2
   ATP + 5-formyltetrahydrofolate(2-) => ADP + phosphate + 5,10-Methenyltetrahydrofolate  (mitochondrion)
   Genes: MTHFS
   Evidence: PMID 12207015, 12764149, 8522195

41. Dihydrofolate:NADP+ oxidoreductase One carbon pool by folate / Folate biosynthesis EC:1.5.1.3
   NADPH + Folate => NADP+ + 7,8-Dihydrofolate  (mitochondrion)
   Genes: DHFR
   Evidence: PMID 15153070, 16171773, 1631094, 4396284, 6882460, 962851

42. folylpolyglutamate synthetase (DHF), mitochondrial, EC 6.3.2.17
   4 L-glutamate(1-) + ATP + 7,8-Dihydrofolate => H+ + 3 H2O + ADP + phosphate + pentaglutamyl folate (DHF)  (mitochondrion)
   Genes: FPGS
   Evidence: PMID 10777604

43. folylpolyglutamate  synthetase (DHF), mitochondrial, EC 6.3.2.17
   L-glutamate(1-) + ATP + pentaglutamyl folate (DHF) => H+ + hexaglutamyl folate (DHF) + ADP + phosphate  (mitochondrion)
   Genes: FPGS
   Evidence: PMID 10777604

44. folylpolyglutamate synthetase (DHF), mitochondrial, EC 6.3.2.17
   L-glutamate(1-) + hexaglutamyl folate (DHF) + ATP => H+ + heptaglutamyl folate (DHF) + ADP + phosphate  (mitochondrion)
   Genes: FPGS
   Evidence: PMID 10777604

45. 5,6,7,8-Tetrahydrofolate:NADP+ oxidoreductase One carbon pool by folate / Folate biosynthesis EC:1.5.1.3
   H+ + NADPH + 7,8-Dihydrofolate => NADP+ + 5,6,7,8-Tetrahydrofolate  (mitochondrion)
   Genes: DHFR
   Evidence: PMID 15153070, 16171773, 1631094, 6882460, 962851

46. folylpolyglutamate synthetase, mitochondrial, EC 6.3.2.17
   4 L-glutamate(1-) + ATP + 5,6,7,8-Tetrahydrofolate => H+ + 3 H2O + pentaglutamyl folate (THF) + ADP + phosphate  (mitochondrion)
   Genes: FPGS
   Evidence: PMID 10777604

47. folylpolyglutamate synthetase, mitochondrial, EC 6.3.2.17
   L-glutamate(1-) + pentaglutamyl folate (THF) + ATP => H+ + hexaglutamyl folate (THF) + ADP + phosphate  (mitochondrion)
   Genes: FPGS
   Evidence: PMID 10777604

48. folylpolyglutamate synthetase, mitochondrial, EC 6.3.2.17
   L-glutamate(1-) + hexaglutamyl folate (THF) + ATP => H+ + heptaglutamyl folate (THF) + ADP + phosphate  (mitochondrion)
   Genes: FPGS
   Evidence: PMID 10777604

49. formate-tetrahydrofolate ligase, mitochondrial, EC 6.3.4.3
   ATP + Formate + 5,6,7,8-Tetrahydrofolate => 10-Formyltetrahydrofolate + ADP + phosphate  (mitochondrion)
   Genes: (MTHFD1L) or (MTHFD1)
   Evidence: PMID 12937168

50. folate reductase, EC 1.5.1.3
   NADPH + Folate => NADP+ + 7,8-Dihydrofolate  (cytosol)
   Genes: DHFR

51. folylpolyglutamate synthetase (DHF), EC 6.3.2.17
   ATP + 4 L-glutamate(1-) + 7,8-Dihydrofolate => 3 H2O + ADP + H+ + phosphate + pentaglutamyl folate (DHF)  (cytosol)
   Genes: FPGS
   Evidence: PMID 10777604

52. folylpolyglutamate  synthetase (DHF), EC 6.3.2.17
   ATP + L-glutamate(1-) + pentaglutamyl folate (DHF) => ADP + H+ + phosphate + hexaglutamyl folate (DHF)  (cytosol)
   Genes: FPGS
   Evidence: PMID 10777604

53. folylpolyglutamate synthetase (DHF), EC 6.3.2.17
   ATP + L-glutamate(1-) + hexaglutamyl folate (DHF) => ADP + H+ + phosphate + heptaglutamyl folate (DHF)  (cytosol)
   Genes: FPGS
   Evidence: PMID 10777604

54. 5,6,7,8-Tetrahydrofolate:NAD+ oxidoreductase One carbon pool by folate EC:1.5.1.3
   H+ + NADH + 7,8-Dihydrofolate => NAD+ + 5,6,7,8-Tetrahydrofolate  (cytosol)
   Genes: DHFR
   Evidence: PMID 15153070, 1631094, 6882460

55. Dihydrofolate:NAD+ oxidoreductase Folate biosynthesis EC:1.5.1.3
   NAD+ + 7,8-Dihydrofolate <=> NADH + Folate  (cytosol)
   Genes: DHFR
   Evidence: PMID 15153070, 1631094, 6882460

56. 5-methyltetrahydrofolate:NAD+ oxidoreductase One carbon pool by folate / Methane metabolism EC:1.5.1.20
   NAD+ + 5-Methyltetrahydrofolate <=> 2 H+ + NADH + 5,10-Methylenetetrahydrofolate  (cytosol)
   Genes: MTHFR
   Evidence: PMID 1119805, 2383427

57. 5,10-methylenetetrahydrofolatereductase (NADPH), EC 1.5.1.20
   2 H+ + NADPH + 5,10-Methylenetetrahydrofolate => NADP+ + 5-Methyltetrahydrofolate  (cytosol)
   Genes: MTHFR
   Note: absorbed folate undergoes conversion to 5-methyl-THF within the enterocytes.

Genes: DHFR, FPGS, FTCD, MTHFS, ALDH1L1, ALDH1L2, MTHFD1, LOC286297, MTHFD1L, GGH, MTHFD2P1, MTHFD2L, MTHFD2, MTHFR, AMT

Subsystem: Folate metabolism